Arginine and proline metabolism in Saccharomyces cerevisiae S288C
Subsystem of The Consensus Genome-Scale Metabolic Model of Yeast (hongzhonglu/digital_cell_course), a genome-scale metabolic model of Saccharomyces cerevisiae S288C. It holds 21 reactions and 13 genes.

- H+ + S-adenosyl-L-methionine -> CO2 + S-adenosylmethioninamine in the cytoplasm. adenosylmethionine decarboxylase (EC 4.1.1.50), encoded by SPE2 [YOL052C]. PMID 3087344. KEGG R00178; MetaNetX MNXR95455.
- putrescine + S-adenosylmethioninamine -> 5'-S-methyl-5'-thioadenosine + H+ + spermidine in the cytoplasm. spermidine synthase (EC 2.5.1.16), encoded by SPE3 [YPR069C]. KEGG R01920; MetaNetX MNXR95860.
- H2O [cytoplasm] + spermidine [cytoplasm] + ubiquinone-6 [mitochondrion] -> 4-aminobutanal [cytoplasm] + trimethylenediamine [cytoplasm] + ubiquinol-6 [mitochondrion]. deoxyhypusine synthase, cytosolic/mitochondrial (EC 2.5.1.46), encoded by DYS1 [YHR068W]. MetaNetX MNXR136013.
- S-adenosylmethioninamine + spermidine -> 5'-S-methyl-5'-thioadenosine + H+ + spermine in the cytoplasm. spermine synthase (EC 2.5.1.22), encoded by SPE4 [YLR146C]. KEGG R02869; MetaNetX MNXR96042.
- H2O + oxygen + spermine -> 3-aminopropanal + hydrogen peroxide + spermidine in the cytoplasm. poylamine oxidase (EC 1.5.3.17), encoded by FMS1 [YMR020W]. PMID 12670477. KEGG R09076; MetaNetX MNXR103059.
- acetyl-CoA + spermidine -> CoA + H+ + N(1)-acetylspermidine in the cytoplasm. spermidine acetyltransferase, no gene assigned. MetaNetX MNXR104491.
- acetyl-CoA + spermine -> CoA + H+ + N(1)-acetylspermine in the cytoplasm. diamine transaminase, encoded by PAA1 [YDR071C]. MetaNetX MNXR97455.
- 4-aminobutanal + H2O + NAD -> gamma-aminobutyrate + 2 H+ + NADH in the mitochondrion. Aminobutyraldehyde dehydrogenase (EC 1.2.1.5), encoded by ALD4 [YOR374W]. KEGG R02549; MetaNetX MNXR95191.
- 2-oxoglutarate + erythro-4-hydroxy-L-glutamic acid -> 4-hydroxy-2-oxoglutarate + L-glutamate in the cytoplasm. L-erythro-4-hydroxyglutamate:2-oxoglutarate aminotransferase (EC 2.6.1.1), encoded by AAT2 [YLR027C]. KEGG R03266; MetaNetX MNXR97908.
- ATP + L-glutamate -> ADP + L-gamma-glutamyl phosphate in the cytoplasm. glutamate 5-kinase (EC 2.7.2.11), encoded by PRO1 [YDR300C]. KEGG R00239; MetaNetX MNXR100277.
- H+ + L-gamma-glutamyl phosphate + NADPH -> L-glutamic 5-semialdehyde + NADP(+) + phosphate in the cytoplasm. glutamate-5-semialdehyde dehydrogenase (EC 1.2.1.41), encoded by PRO2 [YOR323C]. KEGG R03313; MetaNetX MNXR99896.
- L-glutamic 5-semialdehyde <-> 1-pyrroline-5-carboxylate + H+ + H2O in the cytoplasm. L-glutamate 5-semialdehyde dehydratase, no gene assigned. KEGG R03314; MetaNetX MNXR99897.
- 1-pyrroline-5-carboxylate + 2 H+ + NADPH -> L-proline + NADP(+) in the cytoplasm. pyrroline-5-carboxylate reductase (EC 1.5.1.2), encoded by PRO3 [YER023W]. KEGG R01251; MetaNetX MNXR102302.
- 2-oxoglutarate + erythro-4-hydroxy-L-glutamic acid -> 4-hydroxy-2-oxoglutarate + L-glutamate in the peroxisome. L-erythro-4-hydroxyglutamate:2-oxoglutarate aminotransferase (EC 2.6.1.1), encoded by AAT2 [YLR027C]. KEGG R03266; MetaNetX MNXR97908.
- H+ + ornithine -> CO2 + putrescine in the cytoplasm. ornithine decarboxylase (EC 4.1.1.17), encoded by SPE1 [YKL184W]. KEGG R00670; MetaNetX MNXR102209.
- 2-oxoglutarate + ornithine -> L-glutamate + L-glutamic 5-semialdehyde in the cytoplasm. ornithine transaminase (EC 2.6.1.13), encoded by CAR2 [YLR438W]. KEGG R00667; MetaNetX MNXR102220.
- 1-pyrroline-3-hydroxy-5-carboxylic acid + H+ + H2O -> L-4-hydroxyglutamic semialdehyde in the mitochondrion. L-1-pyrroline-3-hydroxy-5-carboxylate spontaneous conversion to L-4-hydroxyglutamate semialdehyde, no gene assigned.
- N-phosphocreatine -> phosphate + creatinine in the cytoplasm. R07420, no gene assigned. KEGG R07420; MetaNetX MNXR111061. added after the Biolog update (PR #149); seed:rxn05129;N-phosphocreatine_P Source
- ADP + H+ + N(omega)-phospho-L-arginine <-> ATP + L-arginine in the cytoplasm. ATP:L-arginine Nomega-phosphotransferase (EC 2.7.3.3), no gene assigned. KEGG R00554; MetaNetX MNXR95943. added after the Biolog update (PR #149); rhea:22940;N(omega)-phospho-L-arginine_P Source
- 1-pyrroline-3-hydroxy-5-carboxylic acid + 2 H+ + NADPH -> NADP(+) + trans-4-hydroxy-L-proline in the cytoplasm. L-hydroxyproline reductase (NADP) (EC 1.5.1.2), encoded by PRO3 [YER023W]. KEGG R03293; MetaNetX MNXR100699.
- NAD + trans-4-hydroxy-L-proline <-> 1-pyrroline-3-hydroxy-5-carboxylic acid + 2 H+ + NADH in the cytoplasm. trans-4-hydroxy-L-proline dehydrogenase (EC 1.5.1.2), encoded by PRO3 [YER023W]. KEGG R03291; MetaNetX MNXR100698. New rxns from databases curation (PR #304)

Genes: SPE2, ALD4, DYS1, PRO1, PRO2, AAT2, PRO3, SPE1, CAR2, FMS1, SPE3, SPE4, PAA1